iSF_1195 (pascalaldo/bigg_models_data): Aromatic Acid Breakdown
Organism: an organism or community that the file does not name
4 reactions and 8 genes.
The model file names no subsystems; reactions are grouped by the subsystem or pathway that their identifiers have in BiGG, VMH, KEGG or MetaCyc, so a group may be only a fragment of its pathway.

- 5-Carboxy-2-oxohept-3-enedioate → 2-Hydroxyhepta-2-4-dienedioate + CO2 in the cytosol. OPET decarboxylase, encoded by SF4384.
- 3 Hydroxyphenylacetic acid [periplasm] + H+ [periplasm] → 3 Hydroxyphenylacetic acid [cytosol] + H+ [cytosol]. HPA permease, encoded by SF4378.
- 3 Hydroxyphenylacetic acid + H+ + NADH + O2 → 3-4-Dihydroxyphenylacetate + H2O + NAD+ in the cytosol. HPA monooxygenase (EC 1.14.13.3, 1.14.14.9), encoded by SF4373 and SF4375.
- Phenylacetic acid [extracellular space] ⇌ Phenylacetic acid [periplasm]. Phenylacetic acid transport via outer membrane porin, encoded by SF0289 or SF0926 or ompN or SF2299.